One subsystem of Prevotella_corporis_DSM_18810 (opencobra/cobratoolbox), a genome-scale metabolic model of Prevotella corporis DSM 18810 = JCM 8529: 11 reactions and 8 genes.

1. 1-deoxy-D-xylulose 5-phosphate synthase, EC 2.2.1.7
   Glyceraldehyde 3-phosphate + H+ + pyruvate → CO2 + 1-deoxy-D-xylulose 5-phosphate  (cytosol)
   Genes: g.207237.CDS.948

2. 1-deoxy-D-xylulose reductoisomerase, reversible
   1-deoxy-D-xylulose 5-phosphate + H+ + NADPH ⇌ 2-C-methyl-D-erythritol 4-phosphate + NADP+  (cytosol)
   Genes: g.207237.CDS.713

3. 2-C-methyl-D-erythritol 4-phosphate cytidylyltransferase, EC 2.7.7.60
   2-C-methyl-D-erythritol 4-phosphate + CTP + H+ → 4-(cytidine 5-diphospho)-2-C-methyl-D-erythritol + Diphosphate  (cytosol)
   Genes: g.207237.CDS.184 or g.207237.CDS.324

4. 4-(cytidine 5-diphospho)-2-C-methyl-D-erythritol kinase, EC 2.7.1.148
   4-(cytidine 5-diphospho)-2-C-methyl-D-erythritol + ATP → 2-phospho-4-(cytidine 5-diphospho)-2-C-methyl-D-erythritol + ADP + H+  (cytosol)
   Genes: g.207237.CDS.2027

5. 2-C-methyl-D-erythritol 2,4-cyclodiphosphate synthase, EC 4.6.1.12
   2-phospho-4-(cytidine 5-diphospho)-2-C-methyl-D-erythritol → 2-C-methyl-D-erythritol 2,4-cyclodiphosphate + CMP  (cytosol)
   Genes: g.207237.CDS.770

6. 2C-methyl-D-erythritol 2,4 cyclodiphosphate dehydratase
   2-C-methyl-D-erythritol 2,4-cyclodiphosphate + NADH → 1-hydroxy-2-methyl-2-(E)-butenyl 4-diphosphate + H2O + NAD+  (cytosol)
   Genes: g.207237.CDS.758

7. 1-hydroxy-2-methyl-2-(E)-butenyl 4-diphosphate reductase (dmpp), EC 1.17.1.2
   1-hydroxy-2-methyl-2-(E)-butenyl 4-diphosphate + H+ + NADH → Dimethylallyl diphosphate + H2O + NAD+  (cytosol)
   Genes: g.207237.CDS.231

8. 4-hydroxy-3-methylbut-2-enyl diphosphate reductase (NADP), reversible
   1-hydroxy-2-methyl-2-(E)-butenyl 4-diphosphate + H+ + NADPH ⇌ Dimethylallyl diphosphate + H2O + NADP+  (cytosol)
   Genes: g.207237.CDS.231

9. 1-hydroxy-2-methyl-2-(E)-butenyl 4-diphosphate reductase (ipdp), EC 1.17.1.2
   1-hydroxy-2-methyl-2-(E)-butenyl 4-diphosphate + H+ + NADH → H2O + Isopentenyl diphosphate + NAD+  (cytosol)
   Genes: g.207237.CDS.231

10. prenyl transferase
   Farnesyl diphosphate + 4 Isopentenyl diphosphate → all-trans-Heptaprenyl diphosphate + 4 Diphosphate  (cytosol)

11. isopentenyl-diphosphateNAD(P)+ oxidoreductase
   1-hydroxy-2-methyl-2-(E)-butenyl 4-diphosphate + H+ + NADPH → H2O + Isopentenyl diphosphate + NADP+  (cytosol)
   Genes: g.207237.CDS.231

Subsystem: Terpenoid backbone biosynthesis